Pentose phosphate pathway in Campylobacter showae
Subsystem of 204.182 (emmamglass/ProbioticsAndWomensHealth), a genome-scale metabolic model of Campylobacter showae. It holds 10 reactions and 12 genes.
The model file names no subsystems; reactions are grouped by the subsystem or pathway that their identifiers have in BiGG, VMH, KEGG or MetaCyc, so a group may be only a fragment of its pathway.
Gene identifiers with a prefix, such as crx:CRECT_1934, appear to be sequence matches in KEGG and can belong to other species.

1. 5-phosphoribose pyrophosphorylase (rxn38273_c), EC 2.7.6.1
   ribose-5-phosphate + ATP <-> AMP + H+ + PRPP  (cytosol)
   Genes: crx:CRECT_1934

2. ATP:(R)-glycerate 2-phosphotransferase (rxn27876_c), EC 2.7.1.-, 2.7.1.165, 2.7.1.31
   Glycerate + ATP <-> 2-Phospho-D-glycerate + ADP + H+  (cytosol)
   Genes: crx:CRECT_0193 or tni:TVNIR_3182

3. Phosphoglucomutase (rxn34262_c), EC 5.4.2.2, 5.4.2.7
   Ribose 1-phosphate <-> alpha-D-Ribose 5-phosphate  (cytosol)
   Genes: crx:CRECT_0851 or stur:STURON_00823

4. Transketolase (rxn34273_c), EC 2.2.1.1
   D-Xylulose5-phosphate + alpha-D-Ribose 5-phosphate <-> Glyceraldehyde3-phosphate + Sedoheptulose7-phosphate  (cytosol)
   Genes: crx:CRECT_0120

5. Transaldolase (rxn33318_c), EC 2.2.1.2
   Sedoheptulose7-phosphate + Glyceraldehyde3-phosphate <-> D-fructose-6-phosphate + D-Erythrose4-phosphate  (cytosol)
   Genes: crx:CRECT_2091

6. D-Fructose 6-phosphate:D-glyceraldehyde-3-phosphate glycolaldehyde transferase (rxn27536_c), EC 2.2.1.1
   D-Xylulose5-phosphate + D-Erythrose4-phosphate <-> Glyceraldehyde3-phosphate + 6-O-phosphonato-beta-D-fructofuranose  (cytosol)
   Genes: crx:CRECT_0120

7. 2-Deoxy-D-Ribose-5-Phosphate Acetaldehyde-Lyase (D-Glyceraldehyde-3-Phosphate-Forming) (rxn00784_c), EC 4.1.2.4
   deoxyribose-5-phosphate <-> Acetaldehyde + Glyceraldehyde3-phosphate  (cytosol)
   Genes: tid:Thein_0176

8. 5-phosphoribose isomerase (rxn38284_c), EC 5.3.1.6
   ribose-5-phosphate <-> D-Ribulose5-phosphate  (cytosol)
   Genes: pcay:FRD00_24375 or crx:CRECT_1550

9. Erythrose-4-Phosphate Epimerase (rxn28146_c), EC 5.1.3.1
   D-Ribulose5-phosphate <-> D-Xylulose5-phosphate  (cytosol)
   Genes: crx:CRECT_0776

10. Gluconokinase (rxn34226_c), EC 2.7.1.12
   GLCN + ATP <-> 6-Phospho-D-gluconate + ADP + H+  (cytosol)
   Genes: pall:UYA_13135